Model Exported from COBRA Toolbox (hongzhonglu/yeast_GEM_multi_omics_analysis): One carbon pool by folate
Organism: Saccharomyces cerevisiae S288C
3 reactions and 3 genes.

reaction | equation | compartment | EC | gene rule | PMID
5,10-methylenetetrahydrofolate reductase (NADPH) | 5,10-methylenetetrahydrofolate + H+ + NADPH → 5-methyltetrahydrofolate + NADP(+) | cytoplasm | - | MET13 [YGL125W] or MET12 [YPL023C] | -
methylenetetrahydrofolate dehydrogenase (NADP) | 5,10-methylenetetrahydrofolate + NADP(+) ⇌ 5,10-methenyl-THF + NADPH | cytoplasm | - | ADE3 [YGR204W] | -
methenyltetrahydrofolate cyclohydrolase | 5,10-methenyl-THF + H2O ⇌ 10-formyl-THF + H+ | cytoplasm | - | ADE3 [YGR204W] | -

Genes: MET13, MET12, ADE3